A KEGG organism pathway
Organism: Shewanella putrefaciens 200 (Prokaryotes > Bacteria > other Gammaproteobacteria > Shewanella)
Genes are placed on KEGG's reference pathway by orthology. The organism may not use every step.

Reaction sequence 1
1) L-Aspartate => Iminoaspartate. L-Aspartate + Oxygen <=> Iminoaspartate + Hydrogen peroxide (R00481, EC 1.4.3.16). Catalysed by L-aspartate oxidase: Sput200_1157.
2) Iminoaspartate => Quinolinate. Quinolinate + 2 H2O + Orthophosphate <=> Iminoaspartate + Glycerone phosphate (R04292, EC 2.5.1.72). Catalysed by quinolinate synthase: Sput200_2103.
3) Quinolinate => Nicotinate D-ribonucleotide. Nicotinate D-ribonucleotide + Diphosphate + CO2 <=> Quinolinate + 5-Phospho-alpha-D-ribose 1-diphosphate (R03348, EC 2.4.2.19). Catalysed by nicotinate-nucleotide pyrophosphorylase (carboxylating): Sput200_3559.
4) Nicotinate D-ribonucleotide <=> Deamino-NAD+. ATP + Nicotinate D-ribonucleotide <=> Diphosphate + Deamino-NAD+ (R03005, EC 2.7.7.18). Catalysed by nicotinate-nucleotide adenylyltransferase: Sput200_3010.
5) Deamino-NAD+ => NAD+. ATP + Deamino-NAD+ + Ammonia <=> AMP + Diphosphate + NAD+ (R00189, EC 6.3.1.5). Catalysed by NAD+ synthase: Sput200_2320.

Further reactions
Succinate semialdehyde => Succinate. Succinate semialdehyde + NAD+ + H2O <=> Succinate + NADH + H+ (R00713, EC 1.2.1.16). Catalysed by succinate-semialdehyde dehydrogenase / glutarate-semialdehyde dehydrogenase: Sput200_3052, Sput200_1104, Sput200_3827.
Succinate semialdehyde => Succinate. Succinate semialdehyde + NADP+ + H2O <=> Succinate + NADPH + H+ (R00714, EC 1.2.1.16, 1.2.1.79). Catalysed by succinate-semialdehyde dehydrogenase / glutarate-semialdehyde dehydrogenase: Sput200_3052, Sput200_1104, Sput200_3827.
Nicotinate D-ribonucleotide => Nicotinate D-ribonucleoside. Nicotinate D-ribonucleotide + H2O <=> Nicotinate D-ribonucleoside + Orthophosphate (R03346, EC 3.1.3.5). Catalysed by 5'-nucleotidase: Sput200_2798; 5'-nucleotidase: Sput200_1611; 5'/3'-nucleotidase: Sput200_2890; 5'-nucleotidase / UDP-sugar diphosphatase: Sput200_2337.
Nicotinate D-ribonucleoside <=> Nicotinate. Nicotinate D-ribonucleoside + Orthophosphate <=> Nicotinate + alpha-D-Ribose 1-phosphate + H+ (R02295, EC 2.4.2.1). Catalysed by purine-nucleoside phosphorylase: Sput200_2962, Sput200_1676.
Deamino-NAD+ => Nicotinate D-ribonucleotide. Deamino-NAD+ + H2O <=> AMP + Nicotinate D-ribonucleotide (R03004, EC 3.6.1.9). Catalysed by nucleoside triphosphate diphosphatase: Sput200_2897.
NAD+ => Nicotinamide D-ribonucleotide. NAD+ + H2O <=> AMP + Nicotinamide D-ribonucleotide (R00103, EC 3.6.1.9). Catalysed by nucleoside triphosphate diphosphatase: Sput200_2897.
Nicotinamide D-ribonucleotide <=> NAD+. ATP + Nicotinamide D-ribonucleotide <=> Diphosphate + NAD+ (R00137, EC 2.7.7.18). Catalysed by nicotinate-nucleotide adenylyltransferase: Sput200_3010.
NAD+ => NADP+. ATP + NAD+ <=> ADP + NADP+ (R00104, EC 2.7.1.23). Catalysed by NAD+ kinase: Sput200_1279.
NAD+ => Nicotinamide. NAD+ + Histone N6-acetyl-L-lysine + H2O <=> Nicotinamide + Histone-L-lysine + O-Acetyl-ADP-ribose + H+ (R10633, EC 2.3.1.286). Catalysed by NAD-dependent protein deacetylase/lipoamidase: Sput200_2285.
NAD+ => Nicotinamide. NAD+ + Protein N6-acetyl-L-lysine + H2O <=> Nicotinamide + Protein lysine + O-Acetyl-ADP-ribose + H+ (R10634, EC 2.3.1.286). Catalysed by NAD-dependent protein deacetylase/lipoamidase: Sput200_2285.
NAD+ <=> NADP+. NADPH + NAD+ + H+ <=> NADP+ + NADH + H+ (R13176, EC 7.1.1.1). Catalysed by proton-translocating NAD(P)+ transhydrogenase subunit alpha: Sput200_3174; proton-translocating NAD(P)+ transhydrogenase subunit beta: Sput200_3175.
Nicotinamide D-ribonucleotide <=> Nicotinamide. Nicotinamide D-ribonucleotide + Diphosphate <=> Nicotinamide + 5-Phospho-alpha-D-ribose 1-diphosphate (R01271, EC 2.4.2.12). Catalysed by nicotinamide phosphoribosyltransferase: Sput200_2352.
Nicotinamide D-ribonucleotide => Nicotinate D-ribonucleotide. Nicotinamide D-ribonucleotide + H2O <=> Nicotinate D-ribonucleotide + Ammonia (R02322, EC 3.5.1.42). Catalysed by nicotinamide-nucleotide amidase: Sput200_4033.
Nicotinamide D-ribonucleotide => Nicotinamide-beta-riboside. Nicotinamide D-ribonucleotide + H2O <=> Nicotinamide-beta-riboside + Orthophosphate (R02323, EC 3.1.3.5). Catalysed by 5'-nucleotidase: Sput200_2798; 5'-nucleotidase: Sput200_1611; 5'/3'-nucleotidase: Sput200_2890; 5'-nucleotidase / UDP-sugar diphosphatase: Sput200_2337.
Nicotinamide-beta-riboside <=> Nicotinamide. Nicotinamide-beta-riboside + Orthophosphate <=> Nicotinamide + alpha-D-Ribose 1-phosphate (R02294, EC 2.4.2.1). Catalysed by purine-nucleoside phosphorylase: Sput200_2962, Sput200_1676.

This pathway is Nicotinate and nicotinamide metabolism - Shewanella putrefaciens 200.
KEGG pathway shp00760
Class: Metabolism > Metabolism of cofactors and vitamins

Modules complete in this genome
NAD biosynthesis, aspartate => quinolinate => NAD (M00115)
